Pathway: Metabolic pathways - Shewanella mangrovisoli (part 4 of 8)
KEGG pathway smay01100
Organism: Shewanella mangrovisoli (Prokaryotes > Bacteria > other Gammaproteobacteria > Shewanella)
Derived from the reference map by orthology, which does not show that the pathway is active here.

## Leucine biosynthesis, 2-oxoisovalerate => 2-oxoisocaproate (module M00432, complete in this genome)
2) alpha-Isopropylmalate => (2R,3S)-3-Isopropylmalate. alpha-Isopropylmalate <=> 2-Isopropylmaleate + H2O (R03968, EC 4.2.1.33). Catalysed by 3-isopropylmalate/(R)-2-methylmalate dehydratase large subunit: leuC (K0H60_18870); 3-isopropylmalate/(R)-2-methylmalate dehydratase small subunit: leuD (K0H60_18865). Then: (2R,3S)-3-Isopropylmalate <=> 2-Isopropylmaleate + H2O (R04001, EC 4.2.1.33). Catalysed by 3-isopropylmalate/(R)-2-methylmalate dehydratase large subunit: leuC; 3-isopropylmalate/(R)-2-methylmalate dehydratase small subunit: leuD.
3) (2R,3S)-3-Isopropylmalate <=> 4-Methyl-2-oxopentanoate. (2R,3S)-3-Isopropylmalate + NAD+ <=> (2S)-2-Isopropyl-3-oxosuccinate + NADH + H+ (R04426, EC 1.1.1.85). Catalysed by 3-isopropylmalate dehydrogenase: leuB (K0H60_18875). Then: 4-Methyl-2-oxopentanoate + CO2 <=> (2S)-2-Isopropyl-3-oxosuccinate (R01652). Non-enzymatic.

## dTDP-L-Rha biosynthesis, Glc-1P => dTDP-L-Rha (module M00793, complete in this genome)
1) D-Glucose 1-phosphate <=> dTDP-glucose. dTTP + D-Glucose 1-phosphate <=> Diphosphate + dTDP-glucose (R02328, EC 2.7.7.24). Catalysed by glucose-1-phosphate thymidylyltransferase: rfbA (K0H60_07200).
2) dTDP-glucose <=> dTDP-4-oxo-6-deoxy-D-glucose. dTDP-glucose <=> dTDP-4-oxo-6-deoxy-D-glucose + H2O (R06513, EC 4.2.1.46). Catalysed by dTDP-glucose 4,6-dehydratase: rfbB (K0H60_07180).
3) dTDP-4-oxo-6-deoxy-D-glucose <=> dTDP-4-dehydro-beta-L-rhamnose (R06514, EC 5.1.3.13). Catalysed by dTDP-4-dehydrorhamnose 3,5-epimerase: rfbC (K0H60_07205).
4) dTDP-4-dehydro-beta-L-rhamnose <=> dTDP-L-rhamnose. dTDP-L-rhamnose + NADP+ <=> dTDP-4-dehydro-beta-L-rhamnose + NADPH + H+ (R02777, EC 1.1.1.133). Catalysed by dTDP-4-dehydrorhamnose reductase: K0H60_14065.

## Glycogen biosynthesis, glucose-1P => glycogen/starch (module M00854, complete in this genome)
1) D-Glucose 1-phosphate <=> UDP-glucose. UTP + D-Glucose 1-phosphate <=> Diphosphate + UDP-glucose (R00289, EC 2.7.7.9). Catalysed by UTP--glucose-1-phosphate uridylyltransferase: galU (K0H60_14015).
2) UDP-glucose <=> Amylose. Reaction R00292. No gene is listed for this step.
3) From the substrate of step 1: D-Glucose 1-phosphate <=> ADP-glucose. ATP + D-Glucose 1-phosphate <=> Diphosphate + ADP-glucose (R00948, EC 2.7.7.27). Catalysed by glucose-1-phosphate adenylyltransferase: glgC (K0H60_14740).
4) ADP-glucose <=> Amylose. ADP-glucose + Amylose <=> ADP + Amylose (R02421, EC 2.4.1.21). Catalysed by starch synthase: K0H60_14735.
5) Amylose <=> Starch (R02110, EC 2.4.1.18). Catalysed by 1,4-alpha-glucan branching enzyme: glgB (K0H60_14755).

## Lipoic acid biosynthesis, plants and bacteria, octanoyl-ACP => dihydrolipoyl-E2/H (module M00881, complete in this genome)
1) Octanoyl-[acp] <=> [Lipoyl-carrier protein E2]-N6-octanoyl-L-lysine. Octanoyl-[acp] + Lipoyl-carrier protein E2 <=> [Lipoyl-carrier protein E2]-N6-octanoyl-L-lysine + Acyl-carrier protein (R12427, EC 2.3.1.181). Catalysed by lipoyl(octanoyl) transferase: lipB (K0H60_05225).
2) [Lipoyl-carrier protein E2]-N6-octanoyl-L-lysine <=> Enzyme N6-(dihydrolipoyl)lysine. [Lipoyl-carrier protein E2]-N6-octanoyl-L-lysine + [Fe-S] cluster scaffold protein carrying a [4Fe-4S]2+ cluster + 2 S-Adenosyl-L-methionine + 2 Reduced [2Fe-2S] ferredoxin + 8 H+ <=> Enzyme N6-(dihydrolipoyl)lysine + [Fe-S] cluster scaffold protein + 2 Hydrogen sulfide + 4 Fe2+ + 2 L-Methionine + 2 5'-Deoxyadenosine + 2 Oxidized [2Fe-2S] ferredoxin (R12423, EC 2.8.1.8). Catalysed by lipoyl synthase: lipA (K0H60_05220).
3) From the substrate of step 1: Octanoyl-[acp] <=> [Glycine cleavage system H]-N6-octanoyl-L-lysine. Octanoyl-[acp] + Glycine cleavage system H <=> [Glycine cleavage system H]-N6-octanoyl-L-lysine + Acyl-carrier protein (R12428, EC 2.3.1.181). Catalysed by lipoyl(octanoyl) transferase: lipB.
4) [Glycine cleavage system H]-N6-octanoyl-L-lysine <=> Dihydrolipoylprotein. [Glycine cleavage system H]-N6-octanoyl-L-lysine + [Fe-S] cluster scaffold protein carrying a [4Fe-4S]2+ cluster + 2 S-Adenosyl-L-methionine + 2 Reduced [2Fe-2S] ferredoxin + 8 H+ <=> Dihydrolipoylprotein + [Fe-S] cluster scaffold protein + 2 Hydrogen sulfide + 4 Fe2+ + 2 L-Methionine + 2 5'-Deoxyadenosine + 2 Oxidized [2Fe-2S] ferredoxin (R12424, EC 2.8.1.8). Catalysed by lipoyl synthase: lipA.

## UDP-MurNAc biosynthesis, anhMurNAc => UDP-MurNAc (module M00996, complete in this genome)
1) 1,6-Anhydro-N-acetyl-beta-muramate <=> N-Acetylmuramic acid 6-phosphate. ATP + 1,6-Anhydro-N-acetyl-beta-muramate + H2O <=> ADP + N-Acetylmuramic acid 6-phosphate (R12755, EC 2.7.1.170). Catalysed by anhydro-N-acetylmuramic acid kinase: K0H60_15320.
2) N-Acetylmuramic acid 6-phosphate <=> N-Acetylmuramate. N-Acetylmuramic acid 6-phosphate + H2O <=> N-Acetylmuramate + Orthophosphate (R11785, EC 3.1.3.105). Catalysed by N-acetyl-D-muramate 6-phosphate phosphatase: K0H60_10005.
3) N-Acetylmuramate <=> N-Acetylmuramic acid alpha-1-phosphate. N-Acetylmuramate + ATP <=> N-Acetylmuramic acid alpha-1-phosphate + ADP (R11024, EC 2.7.1.221). Catalysed by N-acetylmuramate 1-kinase: K0H60_16080.
4) N-Acetylmuramic acid alpha-1-phosphate <=> UDP-N-acetylmuramate. N-Acetylmuramic acid alpha-1-phosphate + UTP <=> UDP-N-acetylmuramate + Diphosphate (R11025, EC 2.7.7.99). Catalysed by N-acetyl-alpha-D-muramate 1-phosphate uridylyltransferase: K0H60_16075.

## Serine biosynthesis, glycerate-3P => serine (module M00020, complete in this genome)
1) 3-Phospho-D-glycerate <=> 3-Phosphonooxypyruvate. 3-Phospho-D-glycerate + NAD+ <=> 3-Phosphonooxypyruvate + NADH + H+ (R01513, EC 1.1.1.95). Catalysed by D-3-phosphoglycerate dehydrogenase / 2-oxoglutarate reductase: serA (K0H60_17100).
2) 3-Phosphonooxypyruvate <=> O-Phospho-L-serine. O-Phospho-L-serine + 2-Oxoglutarate <=> 3-Phosphonooxypyruvate + L-Glutamate (R04173, EC 2.6.1.52). Catalysed by phosphoserine aminotransferase: serC.
3) O-Phospho-L-serine <=> L-Serine. O-Phospho-L-serine + H2O <=> L-Serine + Orthophosphate (R00582, EC 3.1.3.3). Catalysed by phosphoserine phosphatase: serB (K0H60_05560).

## Phenylalanine biosynthesis, chorismate => phenylpyruvate => phenylalanine (module M00024, complete in this genome)
1) Chorismate <=> Prephenate (R01715, EC 5.4.99.5). Catalysed by chorismate mutase / prephenate dehydratase: K0H60_15065; chorismate mutase / prephenate dehydrogenase: tyrA (K0H60_15090).
2) Prephenate <=> Phenylpyruvate. Prephenate <=> Phenylpyruvate + H2O + CO2 (R01373, EC 4.2.1.51). Catalysed by chorismate mutase / prephenate dehydratase: K0H60_15065.
3) Phenylpyruvate <=> L-Phenylalanine. L-Phenylalanine + 2-Oxoglutarate <=> Phenylpyruvate + L-Glutamate (R00694, EC 2.6.1.1, 2.6.1.57, 2.6.1.9). Catalysed by aspartate aminotransferase: K0H60_10025; histidinol-phosphate aminotransferase: hisC; aromatic-amino-acid transaminase: K0H60_10655.

## Proline biosynthesis, glutamate => proline (module M00015, complete in this genome)
1) L-Glutamate <=> L-Glutamyl 5-phosphate. ATP + L-Glutamate <=> ADP + L-Glutamyl 5-phosphate (R00239, EC 2.7.2.11). Catalysed by glutamate 5-kinase: proB (K0H60_05045), proB (K0H60_20255).
2) L-Glutamyl 5-phosphate <=> L-Glutamate 5-semialdehyde. L-Glutamate 5-semialdehyde + Orthophosphate + NADP+ <=> L-Glutamyl 5-phosphate + NADPH + H+ (R03313, EC 1.2.1.41). Catalysed by glutamate-5-semialdehyde dehydrogenase: K0H60_05050, K0H60_20260.
3) L-Glutamate 5-semialdehyde <=> (S)-1-Pyrroline-5-carboxylate. L-Glutamate 5-semialdehyde <=> (S)-1-Pyrroline-5-carboxylate + H2O (R03314). Non-enzymatic.
4) (S)-1-Pyrroline-5-carboxylate <=> L-Proline. L-Proline + NADP+ <=> (S)-1-Pyrroline-5-carboxylate + NADPH + H+ (R01251, EC 1.5.1.2). Catalysed by pyrroline-5-carboxylate reductase: proC (K0H60_06390).

## Phosphatidylethanolamine (PE) biosynthesis, PA => PS => PE (module M00093, complete in this genome)
1) Phosphatidate <=> CDP-diacylglycerol. CTP + Phosphatidate <=> Diphosphate + CDP-diacylglycerol (R01799, EC 2.7.7.41). Catalysed by phosphatidate cytidylyltransferase: K0H60_14150.
2) CDP-diacylglycerol <=> Phosphatidylserine. CDP-diacylglycerol + L-Serine <=> CMP + Phosphatidylserine (R01800, EC 2.7.8.8). Catalysed by CDP-diacylglycerol---serine O-phosphatidyltransferase: pssA (K0H60_10095); CDP-diacylglycerol---serine O-phosphatidyltransferase: pssA (K0H60_15870).
3) Phosphatidylserine <=> Phosphatidylethanolamine. Phosphatidylserine <=> Phosphatidylethanolamine + CO2 (R02055, EC 4.1.1.65). Catalysed by phosphatidylserine decarboxylase: asd (K0H60_03230).

## Arginine biosynthesis, ornithine => arginine (module M00844, complete in this genome)
1) Carbamoyl phosphate + L-Ornithine <=> L-Citrulline. Carbamoyl phosphate + L-Ornithine <=> Orthophosphate + L-Citrulline (R01398, EC 2.1.3.3). Catalysed by ornithine carbamoyltransferase: K0H60_19485.
2) L-Citrulline + L-Aspartate <=> N-(L-Arginino)succinate. ATP + L-Citrulline + L-Aspartate <=> AMP + Diphosphate + N-(L-Arginino)succinate (R01954, EC 6.3.4.5). Catalysed by argininosuccinate synthase: K0H60_19480.
3) N-(L-Arginino)succinate <=> L-Arginine + Fumarate. N-(L-Arginino)succinate <=> Fumarate + L-Arginine (R01086, EC 4.3.2.1). Catalysed by argininosuccinate lyase: argH (K0H60_19475).

## Cysteine biosynthesis, serine => cysteine (module M00021, complete in this genome)
1) L-Serine <=> O-Acetyl-L-serine. L-Serine + Acetyl-CoA <=> O-Acetyl-L-serine + CoA (R00586, EC 2.3.1.30). Catalysed by serine O-acetyltransferase: cysE (K0H60_11395).
2) O-Acetyl-L-serine + Hydrogen sulfide <=> L-Cysteine. O-Acetyl-L-serine + Hydrogen sulfide <=> L-Cysteine + Acetate (R00897, EC 2.5.1.47). Catalysed by cysteine synthase: cysK (K0H60_08105).

## Glutathione biosynthesis, glutamate => glutathione (module M00118, complete in this genome)
1) L-Glutamate <=> gamma-L-Glutamyl-L-cysteine. ATP + L-Glutamate + L-Cysteine <=> ADP + Orthophosphate + gamma-L-Glutamyl-L-cysteine (R00894, EC 6.3.2.2). Catalysed by glutamate---cysteine ligase: gshA (K0H60_15815).
2) gamma-L-Glutamyl-L-cysteine <=> Glutathione. ATP + gamma-L-Glutamyl-L-cysteine + Glycine <=> ADP + Orthophosphate + Glutathione (R00497, EC 6.3.2.3). Catalysed by glutathione synthase: gshB (K0H60_17245).

## Phosphate acetyltransferase-acetate kinase pathway, acetyl-CoA => acetate (module M00579, complete in this genome)
1) Acetyl-CoA <=> Acetyl phosphate. Acetyl-CoA + Orthophosphate <=> CoA + Acetyl phosphate (R00230, EC 2.3.1.8). Catalysed by phosphate acetyltransferase: pta (K0H60_08055).
2) Acetyl phosphate <=> Acetate. ATP + Acetate <=> ADP + Acetyl phosphate (R00315, EC 2.7.2.1). Catalysed by acetate kinase: ackA (K0H60_08060).

## Proline degradation, proline => glutamate (module M00970, complete in this genome)
1) L-Proline <=> (S)-1-Pyrroline-5-carboxylate. L-Proline + Quinone <=> (S)-1-Pyrroline-5-carboxylate + Hydroquinone (R01253, EC 1.5.5.2). Catalysed by RHH-type transcriptional regulator, proline utilization regulon repressor / proline dehydrogenase / delta 1-pyrroline-5-carboxylate dehydrogenase: putA (K0H60_04370).
2) (S)-1-Pyrroline-5-carboxylate <=> L-Glutamate 5-semialdehyde. L-Glutamate 5-semialdehyde <=> (S)-1-Pyrroline-5-carboxylate + H2O (R03314). Non-enzymatic.
3) L-Glutamate 5-semialdehyde <=> L-Glutamate. L-Glutamate 5-semialdehyde + NADP+ + H2O <=> L-Glutamate + NADPH + H+ (R13148, EC 1.2.1.88). Catalysed by RHH-type transcriptional regulator, proline utilization regulon repressor / proline dehydrogenase / delta 1-pyrroline-5-carboxylate dehydrogenase: putA.

## UDP-GlcA/GalA biosynthesis, UDP-Glc => UDP-GlcA => UDP-GalA (module M00999, complete in this genome)
1) UDP-glucose <=> UDP-glucuronate. UDP-glucose + H2O + 2 NAD+ <=> UDP-glucuronate + 2 NADH + 2 H+ (R00286, EC 1.1.1.22). Catalysed by UDPglucose 6-dehydrogenase: K0H60_20440.
2) UDP-glucuronate <=> UDP-D-galacturonate (R01385, EC 5.1.3.6). Catalysed by UDP-glucuronate 4-epimerase: K0H60_20445.

## Reductive pentose phosphate cycle (Calvin cycle) (module M00165, partly present)
1) CO2 + D-Ribulose 1,5-bisphosphate <=> 3-Phospho-D-glycerate. Reaction R00024. No gene is listed for this step.
2) 3-Phospho-D-glycerate <=> 3-Phospho-D-glyceroyl phosphate. Reaction R01512 (K0H60_16795), as in step 4 of module M00003.
3) 3-Phospho-D-glyceroyl phosphate <=> D-Glyceraldehyde 3-phosphate. Reaction R01061 (K0H60_10675, gap), as in step 5 of module M00003.
4) D-Glyceraldehyde 3-phosphate <=> Glycerone phosphate. Reaction R01015 (tpiA), as in step 6 of module M00003.
5) D-Glyceraldehyde 3-phosphate + Glycerone phosphate <=> D-Fructose 1,6-bisphosphate. Reaction R01068 (fba), as in step 7 of module M00003.
6) D-Fructose 1,6-bisphosphate <=> D-Fructose 6-phosphate. Reaction R00762 (K0H60_03560), as in step 8 of module M00003.
7) D-Fructose 6-phosphate + D-Glyceraldehyde 3-phosphate <=> D-Erythrose 4-phosphate + D-Xylulose 5-phosphate. Reaction R01067 (tkt), as in step 8 of module M00004.
8) D-Erythrose 4-phosphate + Glycerone phosphate <=> Sedoheptulose 1,7-bisphosphate. Sedoheptulose 1,7-bisphosphate <=> Glycerone phosphate + D-Erythrose 4-phosphate (R01829, EC 4.1.2.13). Catalysed by fructose-bisphosphate aldolase, class II: fba.
9) From the product of step 7: D-Erythrose 4-phosphate + D-Fructose 6-phosphate <=> Sedoheptulose 7-phosphate + D-Glyceraldehyde 3-phosphate. Reaction R08575 (tal), as in step 7 of module M00004.
10) From the product of step 8: Sedoheptulose 1,7-bisphosphate <=> Sedoheptulose 7-phosphate. Reaction R01845. No gene is listed for this step.
11) Sedoheptulose 7-phosphate + D-Glyceraldehyde 3-phosphate <=> D-Ribose 5-phosphate + D-Xylulose 5-phosphate. Reaction R01641 (tkt), as in step 6 of module M00004.
12) D-Ribose 5-phosphate <=> D-Ribulose 5-phosphate. Reaction R01056 (rpiA), as in step 5 of module M00004.
13) From the product of step 11: D-Xylulose 5-phosphate <=> D-Ribulose 5-phosphate. Reaction R01529 (rpe), as in step 4 of module M00004.
14) D-Ribulose 5-phosphate <=> D-Ribulose 1,5-bisphosphate. ATP + D-Ribulose 5-phosphate <=> ADP + D-Ribulose 1,5-bisphosphate (R01523, EC 2.7.1.19). Catalysed by phosphoribulokinase: K0H60_17015.

## Reductive citrate cycle (Arnon-Buchanan cycle) (module M00173, partly present)
1) Acetyl-CoA <=> Pyruvate. Reaction R01196 or R10866. No gene is listed for this step.
2) Pyruvate <=> Phosphoenolpyruvate. ATP + Pyruvate + H2O <=> AMP + Phosphoenolpyruvate + Orthophosphate (R00199, EC 2.7.9.2). Catalysed by pyruvate, water dikinase: ppsA (K0H60_09005).
3) Phosphoenolpyruvate <=> Oxaloacetate. Orthophosphate + Oxaloacetate <=> H2O + Phosphoenolpyruvate + CO2 (R00345, EC 4.1.1.31). Catalysed by phosphoenolpyruvate carboxylase: ppc (K0H60_19500).
4) Oxaloacetate <=> (S)-Malate. Reaction R00342 (mdh), as in step 10 of module M00009.
5) (S)-Malate <=> Fumarate. Reaction R01082 (K0H60_11480), as in step 9 of module M00009.
6) Fumarate <=> Succinate. Reaction R02164 (K0H60_02360, sdhA, K0H60_08870, sdhC, sdhD, K0H60_02365, K0H60_02350, K0H60_02355), as in step 8 of module M00009.
7) Succinate <=> Succinyl-CoA. Reaction R00405 (sucD, sucC), as in step 7 of module M00009.
8) Succinyl-CoA <=> 2-Oxoglutarate. Reaction R01197. No gene is listed for this step.
9) 2-Oxoglutarate <=> Isocitrate. Reaction R00267 (K0H60_09075), as in step 3 of module M00009.
10) Isocitrate <=> cis-Aconitate. Reaction R01900 (acnB), as in step 2 of module M00009.
11) cis-Aconitate <=> Citrate. Reaction R01325 (acnB), as in step 2 of module M00009.
12) Citrate <=> (3S)-Citryl-CoA. Reaction R01322. No gene is listed for this step.
13) (3S)-Citryl-CoA <=> Oxaloacetate + Acetyl-CoA. Reaction R00354. No gene is listed for this step.

## KDO2-lipid A biosynthesis, Raetz pathway, LpxL-LpxM type (module M00060, partly present)
1) UDP-N-acetyl-alpha-D-glucosamine <=> UDP-3-O-(3-hydroxytetradecanoyl)-N-acetylglucosamine. (3R)-3-Hydroxytetradecanoyl-[acyl-carrier protein] + UDP-N-acetyl-alpha-D-glucosamine <=> Acyl-carrier protein + UDP-3-O-(3-hydroxytetradecanoyl)-N-acetylglucosamine (R04567, EC 2.3.1.129). Catalysed by UDP-N-acetylglucosamine acyltransferase: lpxA (K0H60_14115).
2) UDP-3-O-(3-hydroxytetradecanoyl)-N-acetylglucosamine <=> UDP-3-O-(3-hydroxytetradecanoyl)-D-glucosamine. UDP-3-O-(3-hydroxytetradecanoyl)-N-acetylglucosamine + H2O <=> UDP-3-O-(3-hydroxytetradecanoyl)-D-glucosamine + Acetate (R04587, EC 3.5.1.108). Catalysed by UDP-3-O-[3-hydroxymyristoyl] N-acetylglucosamine deacetylase: lpxC (K0H60_18765).
3) UDP-3-O-(3-hydroxytetradecanoyl)-D-glucosamine <=> UDP-2,3-bis(3-hydroxytetradecanoyl)glucosamine. UDP-3-O-(3-hydroxytetradecanoyl)-D-glucosamine + (3R)-3-Hydroxytetradecanoyl-[acyl-carrier protein] <=> UDP-2,3-bis(3-hydroxytetradecanoyl)glucosamine + Acyl-carrier protein (R04550, EC 2.3.1.191). Catalysed by UDP-3-O-[3-hydroxymyristoyl] glucosamine N-acyltransferase: lpxD (K0H60_14125).
4) UDP-2,3-bis(3-hydroxytetradecanoyl)glucosamine <=> Lipid X. UDP-2,3-bis(3-hydroxytetradecanoyl)glucosamine + H2O <=> UMP + Lipid X (R04549, EC 3.6.1.54). Catalysed by UDP-2,3-diacylglucosamine hydrolase: K0H60_13460.
5) UDP-2,3-bis(3-hydroxytetradecanoyl)glucosamine + Lipid X <=> Lipid A disaccharide. UDP-2,3-bis(3-hydroxytetradecanoyl)glucosamine + Lipid X <=> UDP + Lipid A disaccharide (R04606, EC 2.4.1.182). Catalysed by lipid-A-disaccharide synthase: lpxB (K0H60_14110).
6) Lipid A disaccharide <=> 2,3,2'3'-Tetrakis(3-hydroxytetradecanoyl)-D-glucosaminyl-1,6-beta-D-glucosamine 1,4'-bisphosphate. ATP + Lipid A disaccharide <=> ADP + 2,3,2'3'-Tetrakis(3-hydroxytetradecanoyl)-D-glucosaminyl-1,6-beta-D-glucosamine 1,4'-bisphosphate (R04657, EC 2.7.1.130). Catalysed by tetraacyldisaccharide 4'-kinase: lpxK (K0H60_13050).
7) 2,3,2'3'-Tetrakis(3-hydroxytetradecanoyl)-D-glucosaminyl-1,6-beta-D-glucosamine 1,4'-bisphosphate <=> 3-Deoxy-D-manno-octulosonyl-lipid IV(A). Reaction R04658. No gene is listed for this step.
8) 3-Deoxy-D-manno-octulosonyl-lipid IV(A) <=> KDO2-lipid IVA. Reaction R05074. No gene is listed for this step.
9) KDO2-lipid IVA <=> Lauroyl-KDO2-lipid IV(A). Dodecanoyl-[acyl-carrier protein] + KDO2-lipid IVA <=> Lauroyl-KDO2-lipid IV(A) + Acyl-carrier protein (R05146, EC 2.3.1.241). Catalysed by Kdo2-lipid IVA lauroyltransferase/acyltransferase: lpxL (K0H60_04515).
10) Lauroyl-KDO2-lipid IV(A) <=> KDO2-lipid A. Tetradecanoyl-[acp] + Lauroyl-KDO2-lipid IV(A) <=> KDO2-lipid A + Acyl-carrier protein (R05075, EC 2.3.1.243). Catalysed by lauroyl-Kdo2-lipid IVA myristoyltransferase: lpxM (K0H60_09450).

## C5 isoprenoid biosynthesis, non-mevalonate pathway (module M00096, partly present)
1) D-Glyceraldehyde 3-phosphate + Pyruvate <=> 1-Deoxy-D-xylulose 5-phosphate. Pyruvate + D-Glyceraldehyde 3-phosphate <=> 1-Deoxy-D-xylulose 5-phosphate + CO2 (R05636, EC 2.2.1.7). Catalysed by 1-deoxy-D-xylulose-5-phosphate synthase: dxs (K0H60_14620).
2) 1-Deoxy-D-xylulose 5-phosphate <=> 2-C-Methyl-D-erythritol 4-phosphate. 2-C-Methyl-D-erythritol 4-phosphate + NADP+ <=> 1-Deoxy-D-xylulose 5-phosphate + NADPH + H+ (R05688, EC 1.1.1.267). Catalysed by 1-deoxy-D-xylulose-5-phosphate reductoisomerase: ispC (K0H60_14145).
3) 2-C-Methyl-D-erythritol 4-phosphate <=> 4-(Cytidine 5'-diphospho)-2-C-methyl-D-erythritol. 2-C-Methyl-D-erythritol 4-phosphate + CTP <=> 4-(Cytidine 5'-diphospho)-2-C-methyl-D-erythritol + Diphosphate (R05633, EC 2.7.7.60). Catalysed by 2-C-methyl-D-erythritol 4-phosphate cytidylyltransferase: ispD (K0H60_05955).
4) 4-(Cytidine 5'-diphospho)-2-C-methyl-D-erythritol <=> 2-Phospho-4-(cytidine 5'-diphospho)-2-C-methyl-D-erythritol. 4-(Cytidine 5'-diphospho)-2-C-methyl-D-erythritol + ATP <=> 2-Phospho-4-(cytidine 5'-diphospho)-2-C-methyl-D-erythritol + ADP (R05634, EC 2.7.1.148). Catalysed by 4-diphosphocytidyl-2-C-methyl-D-erythritol kinase: ispE (K0H60_04120).
5) 2-Phospho-4-(cytidine 5'-diphospho)-2-C-methyl-D-erythritol <=> 2-C-Methyl-D-erythritol 2,4-cyclodiphosphate. 2-Phospho-4-(cytidine 5'-diphospho)-2-C-methyl-D-erythritol <=> 2-C-Methyl-D-erythritol 2,4-cyclodiphosphate + CMP (R05637, EC 4.6.1.12). Catalysed by 2-C-methyl-D-erythritol 2,4-cyclodiphosphate synthase: ispF (K0H60_05960).
6) 2-C-Methyl-D-erythritol 2,4-cyclodiphosphate <=> 1-Hydroxy-2-methyl-2-butenyl 4-diphosphate. 2-C-Methyl-D-erythritol 2,4-cyclodiphosphate + 2 Reduced ferredoxin <=> 1-Hydroxy-2-methyl-2-butenyl 4-diphosphate + H2O + 2 Oxidized ferredoxin (R08689, EC 1.17.7.1). Catalysed by (E)-4-hydroxy-3-methylbut-2-enyl-diphosphate synthase: ispG (K0H60_06570). Alternatively: 1-Hydroxy-2-methyl-2-butenyl 4-diphosphate + H2O + Oxidized flavodoxin <=> 2-C-Methyl-D-erythritol 2,4-cyclodiphosphate + Reduced flavodoxin (R10859, EC 1.17.7.3). Catalysed by (E)-4-hydroxy-3-methylbut-2-enyl-diphosphate synthase: ispG.
7) 1-Hydroxy-2-methyl-2-butenyl 4-diphosphate <=> Isopentenyl diphosphate. 1-Hydroxy-2-methyl-2-butenyl 4-diphosphate + 2 Reduced ferredoxin + 2 H+ <=> Isopentenyl diphosphate + 2 Oxidized ferredoxin + H2O (R05884, EC 1.17.7.4). Catalysed by 4-hydroxy-3-methylbut-2-en-1-yl diphosphate reductase: ispH (K0H60_15685).
8) Isopentenyl diphosphate <=> Dimethylallyl diphosphate. Reaction R01123. No gene is listed for this step.

## Pimeloyl-ACP biosynthesis, BioC-BioH pathway, malonyl-ACP => pimeloyl-ACP (module M00572, partly present)
1) Malonyl-[acyl-carrier protein] <=> Malonyl-[acp] methyl ester. S-Adenosyl-L-methionine + Malonyl-[acyl-carrier protein] <=> S-Adenosyl-L-homocysteine + Malonyl-[acp] methyl ester (R09543, EC 2.1.1.197). Catalysed by malonyl-CoA O-methyltransferase: bioC (K0H60_12690).
2) Malonyl-[acp] methyl ester <=> 3-Ketoglutaryl-[acp] methyl ester. Malonyl-[acp] methyl ester + Malonyl-[acyl-carrier protein] <=> 3-Ketoglutaryl-[acp] methyl ester + CO2 + Acyl-carrier protein (R10115, EC 2.3.1.179, 2.3.1.41). Catalysed by 3-oxoacyl-[acyl-carrier-protein] synthase I: K0H60_01955, fabB; 3-oxoacyl-[acyl-carrier-protein] synthase II: K0H60_01940, fabF.
3) 3-Ketoglutaryl-[acp] methyl ester <=> 3-Hydroxyglutaryl-[acp] methyl ester. 3-Ketoglutaryl-[acp] methyl ester + NADPH + H+ <=> 3-Hydroxyglutaryl-[acp] methyl ester + NADP+ (R10116, EC 1.1.1.100). Catalysed by 3-oxoacyl-[acyl-carrier protein] reductase: K0H60_01945, fabG, K0H60_13930.
4) 3-Hydroxyglutaryl-[acp] methyl ester <=> Enoylglutaryl-[acp] methyl ester. 3-Hydroxyglutaryl-[acp] methyl ester <=> Enoylglutaryl-[acp] methyl ester + H2O (R10117, EC 4.2.1.59). Catalysed by 3-hydroxyacyl-[acyl-carrier-protein] dehydratase: fabZ.
5) Enoylglutaryl-[acp] methyl ester <=> Glutaryl-[acp] methyl ester. Reaction R10118. No gene is listed for this step.
6) Glutaryl-[acp] methyl ester <=> 3-Ketopimeloyl-[acp] methyl ester. Glutaryl-[acp] methyl ester + Malonyl-[acyl-carrier protein] <=> 3-Ketopimeloyl-[acp] methyl ester + CO2 + Acyl-carrier protein (R10119, EC 2.3.1.179, 2.3.1.41). Catalysed by 3-oxoacyl-[acyl-carrier-protein] synthase I: K0H60_01955, fabB; 3-oxoacyl-[acyl-carrier-protein] synthase II: K0H60_01940, fabF.
7) 3-Ketopimeloyl-[acp] methyl ester <=> 3-Hydroxypimeloyl-[acp] methyl ester. 3-Ketopimeloyl-[acp] methyl ester + NADPH + H+ <=> 3-Hydroxypimeloyl-[acp] methyl ester + NADP+ (R10120, EC 1.1.1.100). Catalysed by 3-oxoacyl-[acyl-carrier protein] reductase: K0H60_01945, fabG, K0H60_13930.
8) 3-Hydroxypimeloyl-[acp] methyl ester <=> Enoylpimeloyl-[acp] methyl ester. 3-Hydroxypimeloyl-[acp] methyl ester <=> Enoylpimeloyl-[acp] methyl ester + H2O (R10121, EC 4.2.1.59). Catalysed by 3-hydroxyacyl-[acyl-carrier-protein] dehydratase: fabZ.
9) Enoylpimeloyl-[acp] methyl ester <=> Pimeloyl-[acyl-carrier protein] methyl ester. Reaction R10122. No gene is listed for this step.
10) Pimeloyl-[acyl-carrier protein] methyl ester <=> Pimeloyl-[acyl-carrier protein]. Pimeloyl-[acyl-carrier protein] methyl ester + H2O <=> Pimeloyl-[acyl-carrier protein] + Methanol (R09725, EC 3.1.1.85). Catalysed by pimeloyl-[acyl-carrier protein] methyl ester esterase: bioH (K0H60_20005).

## Formaldehyde assimilation, serine pathway (module M00346, partly present)
1) Glycine <=> L-Serine. Reaction R00945 (K0H60_05835), as in step 1 of module M00140.
2) L-Serine <=> Hydroxypyruvate. L-Serine + Glyoxylate <=> Hydroxypyruvate + Glycine (R00588, EC 2.6.1.45). Catalysed by alanine-glyoxylate transaminase / serine-glyoxylate transaminase / serine-pyruvate transaminase: K0H60_02095.
3) Hydroxypyruvate <=> D-Glycerate. D-Glycerate + NAD+ <=> Hydroxypyruvate + NADH + H+ (R01388, EC 1.1.1.29). Catalysed by glycerate dehydrogenase: K0H60_16060.
4) D-Glycerate <=> 2-Phospho-D-glycerate. D-Glycerate + ATP <=> 2-Phospho-D-glycerate + ADP (R08572, EC 2.7.1.165). Catalysed by glycerate 2-kinase: K0H60_13555.
5) 2-Phospho-D-glycerate <=> Phosphoenolpyruvate. Reaction R00658 (eno), as in step 2 of module M00003.
6) Phosphoenolpyruvate <=> Oxaloacetate. Reaction R00345 (ppc), as in step 3 of module M00173.
7) Oxaloacetate <=> (S)-Malate. Reaction R00342 (mdh), as in step 10 of module M00009.
8) (S)-Malate <=> L-Malyl-CoA. Reaction R01256. No gene is listed for this step.
9) L-Malyl-CoA <=> Glyoxylate. Reaction R00473. No gene is listed for this step.
10) Glyoxylate <=> Glycine. Reaction R00588 (K0H60_02095), as in step 2 of module M00346.

## Methionine salvage pathway (module M00034, partly present)
1) L-Methionine <=> S-Adenosyl-L-methionine. Orthophosphate + Diphosphate + S-Adenosyl-L-methionine <=> ATP + L-Methionine + H2O (R00177, EC 2.5.1.6). Catalysed by S-adenosylmethionine synthetase: metK (K0H60_16810), K0H60_18565.
2) S-Adenosyl-L-methionine <=> S-Adenosylmethioninamine. S-Adenosyl-L-methionine + H+ <=> S-Adenosylmethioninamine + CO2 (R00178, EC 4.1.1.50). Catalysed by S-adenosylmethionine decarboxylase: K0H60_08460.
3) S-Adenosylmethioninamine <=> 5'-Methylthioadenosine. S-Adenosylmethioninamine + Putrescine <=> 5'-Methylthioadenosine + Spermidine (R01920, EC 2.5.1.16). Catalysed by spermidine synthase: K0H60_04420.
4) 5'-Methylthioadenosine <=> 5-Methylthio-D-ribose. 5'-Methylthioadenosine + H2O <=> Adenine + 5-Methylthio-D-ribose (R01401, EC 3.2.2.9). Catalysed by adenosylhomocysteine nucleosidase: K0H60_15280.
5) 5-Methylthio-D-ribose <=> S-Methyl-5-thio-D-ribose 1-phosphate. Reaction R04143. No gene is listed for this step.
- Alternative to steps 4-5: 5'-Methylthioadenosine <=> S-Methyl-5-thio-D-ribose 1-phosphate. 5'-Methylthioadenosine + Orthophosphate <=> Adenine + S-Methyl-5-thio-D-ribose 1-phosphate (R01402, EC 2.4.2.28). Catalysed by purine-nucleoside/S-methyl-5'-thioadenosine phosphorylase / adenosine deaminase: pgeF (K0H60_15885).
6) S-Methyl-5-thio-D-ribose 1-phosphate <=> S-Methyl-5-thio-D-ribulose 1-phosphate. Reaction R04420. No gene is listed for this step.
7) S-Methyl-5-thio-D-ribulose 1-phosphate <=> 2,3-Diketo-5-methylthiopentyl-1-phosphate. Reaction R07392. No gene is listed for this step.
8) 2,3-Diketo-5-methylthiopentyl-1-phosphate <=> 2-Hydroxy-3-keto-5-methylthiopentenyl-1-phosphate. Reaction R07393. No gene is listed for this step.
9) 2-Hydroxy-3-keto-5-methylthiopentenyl-1-phosphate <=> 1,2-Dihydroxy-5-(methylthio)pent-1-en-3-one. Reaction R07394. No gene is listed for this step.
- Alternative to steps 8-9: 2,3-Diketo-5-methylthiopentyl-1-phosphate <=> 1,2-Dihydroxy-5-(methylthio)pent-1-en-3-one. 2,3-Diketo-5-methylthiopentyl-1-phosphate + H2O <=> 1,2-Dihydroxy-5-(methylthio)pent-1-en-3-one + Orthophosphate (R07395, EC 3.1.3.77). Catalysed by enolase-phosphatase E1: mtnC (K0H60_00655).
10) 1,2-Dihydroxy-5-(methylthio)pent-1-en-3-one <=> 4-Methylthio-2-oxobutanoic acid. Reaction R07364. No gene is listed for this step.
11) 4-Methylthio-2-oxobutanoic acid <=> L-Methionine. 4-Methylthio-2-oxobutanoic acid + L-Glutamate <=> L-Methionine + 2-Oxoglutarate (R07396, EC 2.6.1.57). Catalysed by aromatic-amino-acid transaminase: K0H60_10655.

## Photorespiration (module M00532, partly present)
1) D-Ribulose 1,5-bisphosphate <=> 2-Phosphoglycolate + 3-Phospho-D-glycerate. Reaction R03140. No gene is listed for this step.
2) 2-Phosphoglycolate <=> Glycolate. 2-Phosphoglycolate + H2O <=> Glycolate + Orthophosphate (R01334, EC 3.1.3.18). Catalysed by phosphoglycolate phosphatase: K0H60_12960, K0H60_19405.
3) Glycolate + Oxygen <=> Glyoxylate + Hydrogen peroxide. Reaction R00475. No gene is listed for this step.
4) Hydrogen peroxide => Oxygen. 2 Hydrogen peroxide <=> Oxygen + 2 H2O (R00009, EC 1.11.1.6). Catalysed by catalase: katB (K0H60_04815), K0H60_13545.
5) From the product of step 3: Glyoxylate + L-Glutamate <=> 2-Oxoglutarate + Glycine. Glycine + 2-Oxoglutarate <=> Glyoxylate + L-Glutamate (R00372, EC 2.6.1.44). Catalysed by alanine-glyoxylate transaminase / serine-glyoxylate transaminase / serine-pyruvate transaminase: K0H60_02095.
- Alternative to step 5: Glyoxylate <=> Glycine. L-Alanine + Glyoxylate <=> Pyruvate + Glycine (R00369, EC 2.6.1.44). Catalysed by alanine-glyoxylate transaminase / serine-glyoxylate transaminase / serine-pyruvate transaminase: K0H60_02095.
6) Glycine <=> L-Serine. Reaction R00945 (K0H60_05835), as in step 1 of module M00140.
7) L-Serine + Glyoxylate <=> Hydroxypyruvate + Glycine. Reaction R00588 (K0H60_02095), as in step 2 of module M00346.
8) Hydroxypyruvate <=> D-Glycerate. Reaction R01388 (K0H60_16060), as in step 3 of module M00346.
9) D-Glycerate <=> 3-Phospho-D-glycerate. Reaction R01514. No gene is listed for this step.
10) From the product of step 7: Glycine <=> Ammonia. Reaction R01221 (gcvP, lpdA, gcvT, gcvH), as in step 4 of module M00621.

## Siroheme biosynthesis, glutamyl-tRNA => siroheme (module M00846, partly present)
1) L-Glutamyl-tRNA(Glu) <=> (S)-4-Amino-5-oxopentanoate. Reaction R04109 (hemA), as in step 2 of module M00121.
2) (S)-4-Amino-5-oxopentanoate <=> 5-Aminolevulinate. Reaction R02272 (hemL), as in step 3 of module M00121.
3) 5-Aminolevulinate <=> Porphobilinogen. Reaction R00036 (hemB), as in step 4 of module M00121.
4) Porphobilinogen <=> Hydroxymethylbilane. Reaction R00084 (hemC), as in step 5 of module M00121.
5) Hydroxymethylbilane <=> Uroporphyrinogen III. Reaction R03165 (K0H60_02270), as in step 6 of module M00121.
6) Uroporphyrinogen III <=> Precorrin 2. 2 S-Adenosyl-L-methionine + Uroporphyrinogen III <=> 2 S-Adenosyl-L-homocysteine + Precorrin 2 (R03194, EC 2.1.1.107). Catalysed by uroporphyrin-III C-methyltransferase: cobA (K0H60_04585); uroporphyrin-III C-methyltransferase: K0H60_02265.
7) Precorrin 2 <=> Sirohydrochlorin. Precorrin 2 + NAD+ <=> Sirohydrochlorin + NADH + H+ (R03947, EC 1.3.1.76). Catalysed by precorrin-2 dehydrogenase: K0H60_07525.
8) Sirohydrochlorin <=> Siroheme. Reaction R02864. No gene is listed for this step.

## PreQ1 biosynthesis, GTP => 7-Aminomethyl-7-deazaguanine (module M00988, partly present)
1) GTP <=> Formamidopyrimidine nucleoside triphosphate. Reaction R00428 (folE), as in step 1 of module M00126.
